A KEGG organism pathway
Organism: Dyella thiooxydans (Prokaryotes > Bacteria > other Gammaproteobacteria > Dyella) (part 6 of 7)
The steps and any description are KEGG's general ones. This genome's genes are matched to them by orthology.

[Further reactions]
* Folate <=> Tetrahydrofolate. Tetrahydrofolate + 2 NADP+ <=> Folate + 2 NADPH + 2 H+ (R00940, EC 1.5.1.3). Catalysed by dihydrofolate reductase: ATSB10_21280.
* Dihydrofolate <=> Folate. Dihydrofolate + NADP+ <=> Folate + NADPH + H+ (R02236, EC 1.5.1.3). Catalysed by dihydrofolate reductase: ATSB10_21280.
* Thiosulfate <=> Sulfite. Thiosulfate + Cyanide ion <=> Sulfite + Thiocyanate (R01931, EC 2.8.1.1). Catalysed by thiosulfate/3-mercaptopyruvate sulfurtransferase: ATSB10_12220.
* P1,P4-Bis(5'-adenosyl)tetraphosphate <=> ADP. P1,P4-Bis(5'-adenosyl)tetraphosphate + H2O <=> 2 ADP (R00125, EC 3.6.1.41). Catalysed by bis(5'-nucleosyl)-tetraphosphatase (symmetrical): ATSB10_22850.
* AMP <=> Adenine. AMP + H2O <=> Adenine + D-Ribose 5-phosphate (R00182, EC 3.2.2.4). Catalysed by AMP nucleosidase: ATSB10_25130; pyrimidine/purine-5'-nucleotide nucleosidase: ATSB10_20730.
* AMP <=> Adenosine. ATP + Adenosine <=> ADP + AMP (R00185, EC 2.7.1.20). Catalysed by adenosine kinase: ATSB10_34320.
* Adenosine <=> Adenine. Adenosine + Orthophosphate <=> Adenine + alpha-D-Ribose 1-phosphate (R01561, EC 2.4.2.1). Catalysed by purine-nucleoside/S-methyl-5'-thioadenosine phosphorylase / adenosine deaminase: ATSB10_22360.
* AMP <=> Adenine. AMP + Diphosphate <=> Adenine + 5-Phospho-alpha-D-ribose 1-diphosphate (R00190, EC 2.4.2.7). Catalysed by adenine phosphoribosyltransferase: ATSB10_37720.
* ATP <=> AMP. ATP + H2O <=> AMP + Diphosphate (R00087, EC 3.6.1.9). Catalysed by nucleoside triphosphate diphosphatase: ATSB10_21550.
* dATP <=> dADP. dATP + Pyruvate <=> dADP + Phosphoenolpyruvate (R01138, EC 2.7.1.40). Catalysed by pyruvate kinase: ATSB10_35820.
* dADP <=> dAMP. ATP + dAMP <=> ADP + dADP (R01547, EC 2.7.4.3). Catalysed by adenylate kinase: ATSB10_34150.
* dAMP <=> Deoxyadenosine. dAMP + H2O <=> Deoxyadenosine + Orthophosphate (R02088, EC 3.1.3.5). Catalysed by 5'-nucleotidase: ATSB10_11480; 5'/3'-nucleotidase: ATSB10_07990.
* L-Methionine <=> Methanethiol. L-Methionine + H2O <=> Methanethiol + Ammonia + 2-Oxobutanoate (R00654, EC 4.4.1.11). Catalysed by methionine-gamma-lyase: ATSB10_26290.
* L-Methionine <=> L-Methionine S-oxide. L-Methionine + Thioredoxin disulfide + H2O <=> L-Methionine S-oxide + Thioredoxin (R02025, EC 1.8.4.14). Catalysed by L-methionine (R)-S-oxide reductase: ATSB10_25380.
* Cob(I)yrinate a,c diamide <=> Adenosyl cobyrinate a,c diamide. Cob(I)yrinate a,c diamide + ATP <=> Adenosyl cobyrinate a,c diamide + Triphosphate (R05220, EC 2.5.1.17). Catalysed by cob(I)alamin adenosyltransferase: ATSB10_22770.
* 1-(5'-Phosphoribosyl)-5-amino-4-imidazolecarboxamide <=> 5-Amino-4-imidazolecarboxyamide. 1-(5'-Phosphoribosyl)-5-amino-4-imidazolecarboxamide + Diphosphate <=> 5-Amino-4-imidazolecarboxyamide + 5-Phospho-alpha-D-ribose 1-diphosphate (R04378, EC 2.4.2.7). Catalysed by adenine phosphoribosyltransferase: ATSB10_37720.
* IMP <=> Hypoxanthine. IMP + Diphosphate <=> Hypoxanthine + 5-Phospho-alpha-D-ribose 1-diphosphate (R01132, EC 2.4.2.8). Catalysed by hypoxanthine phosphoribosyltransferase: ATSB10_08480.
* Dimethylallyl diphosphate <=> tRNA containing 6-isopentenyladenosine. Dimethylallyl diphosphate + tRNA adenine <=> Diphosphate + tRNA containing 6-isopentenyladenosine (R01122, EC 2.5.1.75). Catalysed by tRNA dimethylallyltransferase: ATSB10_02450.
* 3-Methyl-2-oxobutanoic acid <=> L-Valine. L-Valine + Pyruvate <=> 3-Methyl-2-oxobutanoic acid + L-Alanine (R01215, EC 2.6.1.66). Catalysed by alanine-synthesizing transaminase: ATSB10_25020.
* 3-Methyl-2-oxobutanoic acid <=> L-Valine. L-Valine + H2O + NAD+ <=> 3-Methyl-2-oxobutanoic acid + Ammonia + NADH + H+ (R01434, EC 1.4.1.9). Catalysed by leucine dehydrogenase: ATSB10_15200.
* 3-Methyl-2-oxobutanoic acid <=> [Dihydrolipoyllysine-residue (2-methylpropanoyl)transferase] S-(2-methylpropanoyl)dihydrolipoyllysine. 3-Methyl-2-oxobutanoic acid + Enzyme N6-(lipoyl)lysine <=> [Dihydrolipoyllysine-residue (2-methylpropanoyl)transferase] S-(2-methylpropanoyl)dihydrolipoyllysine + CO2 (R01701, EC 1.2.4.4). Catalysed by 2-oxoisovalerate dehydrogenase E1 component subunit alpha: ATSB10_35680; 2-oxoisovalerate dehydrogenase E1 component subunit beta: ATSB10_35670; 2-oxoisovalerate dehydrogenase E1 component: ATSB10_06750.
* 2-Oxobutanoate <=> 2-(alpha-Hydroxypropyl)thiamine diphosphate. 2-Oxobutanoate + Thiamin diphosphate <=> 2-(alpha-Hydroxypropyl)thiamine diphosphate + CO2 (R10996, EC 1.2.4.4). Catalysed by 2-oxoisovalerate dehydrogenase E1 component subunit alpha: ATSB10_35680; 2-oxoisovalerate dehydrogenase E1 component subunit beta: ATSB10_35670; 2-oxoisovalerate dehydrogenase E1 component: ATSB10_06750.
* 2-(alpha-Hydroxypropyl)thiamine diphosphate <=> Enzyme N6-(S-propyldihydrolipoyl)lysine. 2-(alpha-Hydroxypropyl)thiamine diphosphate + Enzyme N6-(lipoyl)lysine <=> Enzyme N6-(S-propyldihydrolipoyl)lysine + Thiamin diphosphate (R10997, EC 1.2.4.4). Catalysed by 2-oxoisovalerate dehydrogenase E1 component subunit alpha: ATSB10_35680; 2-oxoisovalerate dehydrogenase E1 component subunit beta: ATSB10_35670; 2-oxoisovalerate dehydrogenase E1 component: ATSB10_06750.
* (S)-3-Methyl-2-oxopentanoic acid <=> L-Isoleucine. L-Isoleucine + NAD+ + H2O <=> (S)-3-Methyl-2-oxopentanoic acid + Ammonia + NADH + H+ (R02196, EC 1.4.1.9). Catalysed by leucine dehydrogenase: ATSB10_15200.
* (S)-3-Methyl-2-oxopentanoic acid <=> [Dihydrolipoyllysine-residue (2-methylpropanoyl)transferase] S-(2-methylbutanoyl)dihydrolipoyllysine. (S)-3-Methyl-2-oxopentanoic acid + Enzyme N6-(lipoyl)lysine <=> [Dihydrolipoyllysine-residue (2-methylpropanoyl)transferase] S-(2-methylbutanoyl)dihydrolipoyllysine + CO2 (R04225, EC 1.2.4.4). Catalysed by 2-oxoisovalerate dehydrogenase E1 component subunit alpha: ATSB10_35680; 2-oxoisovalerate dehydrogenase E1 component subunit beta: ATSB10_35670; 2-oxoisovalerate dehydrogenase E1 component: ATSB10_06750.
* (S)-2-Methylbutanoyl-CoA <=> [Dihydrolipoyllysine-residue (2-methylpropanoyl)transferase] S-(2-methylbutanoyl)dihydrolipoyllysine. (S)-2-Methylbutanoyl-CoA + Enzyme N6-(dihydrolipoyl)lysine <=> CoA + [Dihydrolipoyllysine-residue (2-methylpropanoyl)transferase] S-(2-methylbutanoyl)dihydrolipoyllysine (R03174, EC 2.3.1.168). Catalysed by 2-oxoisovalerate dehydrogenase E2 component (dihydrolipoyl transacylase): ATSB10_35660.
* alpha-D-Glucose <=> D-Fructose (R00878, EC 5.3.1.5). Catalysed by xylose isomerase: ATSB10_09860.
* D-Fructose <=> D-Fructose 6-phosphate. ATP + D-Fructose <=> ADP + D-Fructose 6-phosphate (R00760, EC 2.7.1.4). Catalysed by fructokinase: ATSB10_22570, ATSB10_30010.
* D-Fructose 1-phosphate <=> Glycerone phosphate. D-Fructose 1-phosphate <=> Glycerone phosphate + D-Glyceraldehyde (R02568, EC 4.1.2.13). Catalysed by fructose-bisphosphate aldolase, class I: ATSB10_35850.
* D-Mannose <=> D-Mannose 6-phosphate. Protein N(pi)-phospho-L-histidine + D-Mannose <=> Protein histidine + D-Mannose 6-phosphate (R02630, EC 2.7.1.191). Catalysed by mannose PTS system EIIA component: ATSB10_38470.
* alpha-D-Glucose <=> beta-D-Glucose (R01602, EC 5.1.3.3). Catalysed by aldose 1-epimerase: ATSB10_27750, ATSB10_30960.
* beta-D-Glucose <=> beta-D-Glucose 6-phosphate. ATP + beta-D-Glucose <=> ADP + beta-D-Glucose 6-phosphate (R01600, EC 2.7.1.2). Catalysed by glucokinase: ATSB10_26070, ATSB10_31400.
* beta-D-Glucose <=> beta-D-Glucose 6-phosphate. Polyphosphate + beta-D-Glucose <=> Polyphosphate + beta-D-Glucose 6-phosphate (R02187, EC 2.7.1.63). Catalysed by polyphosphate glucokinase: ATSB10_00740.
* CTP <=> CMP. CTP + H2O <=> CMP + Diphosphate (R00515, EC 3.6.1.9, 3.6.1.-). Catalysed by nucleoside triphosphate diphosphatase: ATSB10_21550; nucleoside triphosphate pyrophosphatase: ATSB10_16980.
* CMP <=> Cytosine. CMP + H2O <=> Cytosine + D-Ribose 5-phosphate (R00510, EC 3.2.2.10). Catalysed by pyrimidine/purine-5'-nucleotide nucleosidase: ATSB10_20730.
* CMP <=> Cytidine. CMP + H2O <=> Cytidine + Orthophosphate (R00511, EC 3.1.3.5, 3.1.3.-). Catalysed by 5'-nucleotidase: ATSB10_11480; 5'/3'-nucleotidase: ATSB10_07990; pyrimidine 5'-nucleotidase: ATSB10_04820.
* Cytidine <=> Uridine. Cytidine + H2O <=> Uridine + Ammonia (R01878, EC 3.5.4.5). Catalysed by cytidine deaminase: ATSB10_19800.
* CDP <=> CMP. ATP + CMP <=> ADP + CDP (R00512, EC 2.7.4.25). Catalysed by CMP/dCMP kinase: ATSB10_11230.
* dCTP <=> dUTP. dCTP + H2O <=> dUTP + Ammonia (R02325, EC 3.5.4.13). Catalysed by dCTP deaminase: ATSB10_03080.
* dUDP <=> dUMP. ATP + dUMP <=> ADP + dUDP (R02098, EC 2.7.4.9). Catalysed by dTMP kinase: ATSB10_05690.
* L-Serine <=> D-Serine (R00589, EC 5.1.1.10). Catalysed by amino-acid racemase: ATSB10_35000.
* L-Serine <=> Dehydroalanine. L-Serine <=> Dehydroalanine + H2O (R00590, EC 4.3.1.17). Catalysed by L-serine dehydratase: ATSB10_36780.
* L-Serine <=> L-Cysteine. L-Serine + Hydrogen sulfide <=> L-Cysteine + H2O (R00891, EC 4.2.1.22). Catalysed by cystathionine beta-synthase: ATSB10_36100.
* L-Serine <=> 5,10-Methylenetetrahydromethanopterin. L-Serine + 5,6,7,8-Tetrahydromethanopterin <=> 5,10-Methylenetetrahydromethanopterin + Glycine + H2O (R09099, EC 2.1.2.1). Catalysed by glycine hydroxymethyltransferase: ATSB10_21950.
* N-Acetyl-D-glucosamine <=> N-Acetyl-alpha-D-glucosamine 1-phosphate. N-Acetyl-D-glucosamine + ATP <=> N-Acetyl-alpha-D-glucosamine 1-phosphate + ADP (R08968, EC 2.7.1.162, 2.7.1.-). Catalysed by N-acetylmuramate 1-kinase: ATSB10_18030.
* Chitobiose <=> N-Acetyl-D-glucosamine. Chitobiose + H2O <=> 2 N-Acetyl-D-glucosamine (R00022, EC 3.2.1.52). Catalysed by beta-N-acetylhexosaminidase: ATSB10_08470; hexosaminidase: ATSB10_31420.
* Uroporphyrinogen I <=> Coproporphyrinogen I. Uroporphyrinogen I <=> Coproporphyrinogen I + 4 CO2 (R04972, EC 4.1.1.37). Catalysed by uroporphyrinogen decarboxylase: ATSB10_37650.
* Heme <=> Heme O. Heme + H2O + trans,trans-Farnesyl diphosphate <=> Heme O + Diphosphate (R07411, EC 2.5.1.141). Catalysed by heme o synthase: ATSB10_25770.
* Heme O <=> Heme A. Heme O + H2O + 2 Acceptor <=> Heme A + 2 Reduced acceptor (R07412, EC 1.17.99.9). Catalysed by heme a synthase: ATSB10_25780.
* L-Proline <=> Hydroxyproline. L-Proline + 2-Oxoglutarate + Oxygen <=> Hydroxyproline + Succinate + CO2 (R01252, EC 1.14.11.2). Catalysed by prolyl 4-hydroxylase: ATSB10_34090.
* Hydroxyproline <=> L-1-Pyrroline-3-hydroxy-5-carboxylate. Hydroxyproline + NAD+ <=> L-1-Pyrroline-3-hydroxy-5-carboxylate + NADH + H+ (R03291, EC 1.5.1.2). Catalysed by pyrroline-5-carboxylate reductase: ATSB10_21790.
* Hydroxyproline <=> L-1-Pyrroline-3-hydroxy-5-carboxylate. Hydroxyproline + NADP+ <=> L-1-Pyrroline-3-hydroxy-5-carboxylate + NADPH + H+ (R03293, EC 1.5.1.2). Catalysed by pyrroline-5-carboxylate reductase: ATSB10_21790.
* alpha-D-Ribose 1-phosphate <=> D-Ribose 5-phosphate (R01057, EC 5.4.2.2). Catalysed by phosphoglucomutase: ATSB10_00710; phosphomannomutase / phosphoglucomutase: ATSB10_30710, ATSB10_36130.
* UMP <=> UTP. UTP + H2O <=> UMP + Diphosphate (R00662, EC 3.6.1.9, 3.6.1.-). Catalysed by nucleoside triphosphate diphosphatase: ATSB10_21550; nucleoside triphosphate pyrophosphatase: ATSB10_16980; UTP pyrophosphatase: ATSB10_35640.
* UMP <=> Uridine. UMP + H2O <=> Uridine + Orthophosphate (R00963, EC 3.1.3.5, 3.1.3.-). Catalysed by 5'-nucleotidase: ATSB10_11480; 5'/3'-nucleotidase: ATSB10_07990; pyrimidine 5'-nucleotidase: ATSB10_04820.
* UMP <=> Uracil. UMP + Diphosphate <=> Uracil + 5-Phospho-alpha-D-ribose 1-diphosphate (R00966, EC 2.4.2.9). Catalysed by uracil phosphoribosyltransferase: ATSB10_20340.
* UMP <=> Uracil. UMP + H2O <=> Uracil + D-Ribose 5-phosphate (R12955, EC 3.2.2.10). Catalysed by pyrimidine/purine-5'-nucleotide nucleosidase: ATSB10_20730.
* Riboflavin <=> FMN. FMN + H2O <=> Riboflavin + Orthophosphate (R00548, EC 3.1.3.102). Catalysed by FMN hydrolase / 5-amino-6-(5-phospho-D-ribitylamino)uracil phosphatase: ATSB10_34500.
* Thiamin diphosphate <=> Thiamin monophosphate. Thiamin diphosphate + H2O <=> Thiamin monophosphate + Orthophosphate (R00615, EC 3.6.1.-). Catalysed by ribosome biogenesis GTPase / thiamine phosphate phosphatase: ATSB10_25010.
* Thiamin diphosphate <=> Thiamin triphosphate. Thiamin diphosphate + ADP <=> Thiamin triphosphate + AMP (R11319, EC 2.7.4.3). Catalysed by adenylate kinase: ATSB10_34150.
* 1-Phosphatidyl-D-myo-inositol <=> Inositol 1-phosphate. 1-Phosphatidyl-D-myo-inositol + H2O <=> Inositol 1-phosphate + 1,2-Diacyl-sn-glycerol (R03332, EC 3.1.4.3). Catalysed by phospholipase C: ATSB10_34810.
* Inositol 1-phosphate <=> myo-Inositol. Inositol 1-phosphate + H2O <=> myo-Inositol + Orthophosphate (R01185, EC 3.1.3.25). Catalysed by myo-inositol-1(or 4)-monophosphatase: ATSB10_00050.
* Menaquinone <=> Menaquinol. Menaquinone + H+ + NADH <=> Menaquinol + NAD+ (R02964, EC 1.6.5.2). Catalysed by NAD(P)H dehydrogenase (quinone): ATSB10_19650.
* 2-Polyprenyl-6-methoxyphenol <=> 2-Polyprenyl-6-methoxy-1,4-benzoquinone. 2-Polyprenyl-6-methoxyphenol + Oxygen <=> 2-Polyprenyl-6-methoxy-1,4-benzoquinone + H2O (R08773, EC 1.14.13.-). Catalysed by 2-octaprenyl-6-methoxyphenol hydroxylase: ATSB10_22750.
* 2-Polyprenyl-6-methoxy-1,4-benzoquinone <=> 2-Polyprenyl-3-methyl-6-methoxy-1,4-benzoquinone. 2-Polyprenyl-6-methoxy-1,4-benzoquinone + S-Adenosyl-L-methionine <=> 2-Polyprenyl-3-methyl-6-methoxy-1,4-benzoquinone + S-Adenosyl-L-homocysteine (R08774). Catalysed by demethylmenaquinone methyltransferase / 2-methoxy-6-polyprenyl-1,4-benzoquinol methylase: ATSB10_26390.
* 2-Polyprenyl-3-methyl-6-methoxy-1,4-benzoquinone <=> 2-Polyprenyl-3-methyl-5-hydroxy-6-methoxy-1,4-benzoquinone. 2-Polyprenyl-3-methyl-6-methoxy-1,4-benzoquinone + Reduced acceptor + Oxygen <=> 2-Polyprenyl-3-methyl-5-hydroxy-6-methoxy-1,4-benzoquinone + Acceptor + H2O (R08775, EC 1.14.13.-). Catalysed by 3-demethoxyubiquinol 3-hydroxylase: ATSB10_13360, ATSB10_24350.
* Links Ubiquinol and Ubiquinone. 2 Ubiquinol + Oxygen + 4 H+ <=> 2 Ubiquinone + 2 H2O + 4 H+ (R11325, EC 7.1.1.7). Catalysed by cytochrome bd ubiquinol oxidase subunit I: ATSB10_11730, ATSB10_24250; cytochrome bd ubiquinol oxidase subunit II: ATSB10_11720, ATSB10_24240.
* Links Ubiquinol and Ubiquinone. 2 Ubiquinol + Oxygen + 8 H+ <=> 2 Ubiquinone + 2 H2O + 8 H+ (R11335, EC 7.1.1.3). Catalysed by cytochrome o ubiquinol oxidase subunit II: ATSB10_04610, ATSB10_07850; cytochrome o ubiquinol oxidase subunit I: ATSB10_04620, ATSB10_07860.
* meso-2,6-Diaminoheptanedioate <=> UDP-N-acetylmuramoyl-L-alanyl-gamma-D-glutamyl-meso-2,6-diaminopimelate. ATP + UDP-N-acetylmuramoyl-L-alanyl-D-glutamate + meso-2,6-Diaminoheptanedioate <=> ADP + Orthophosphate + UDP-N-acetylmuramoyl-L-alanyl-gamma-D-glutamyl-meso-2,6-diaminopimelate (R02788, EC 6.3.2.13). Catalysed by UDP-N-acetylmuramoyl-L-alanyl-D-glutamate--2,6-diaminopimelate ligase: ATSB10_22980.
* UDP-N-acetylmuramoyl-L-alanyl-gamma-D-glutamyl-meso-2,6-diaminopimelate <=> UDP-N-acetylmuramoyl-L-alanyl-D-glutamyl-6-carboxy-L-lysyl-D-alanyl-D-alanine. ATP + UDP-N-acetylmuramoyl-L-alanyl-gamma-D-glutamyl-meso-2,6-diaminopimelate + D-Alanyl-D-alanine <=> ADP + Orthophosphate + UDP-N-acetylmuramoyl-L-alanyl-D-glutamyl-6-carboxy-L-lysyl-D-alanyl-D-alanine (R04617, EC 6.3.2.10). Catalysed by UDP-N-acetylmuramoyl-tripeptide--D-alanyl-D-alanine ligase: ATSB10_22970.
* UDP-N-acetylmuramoyl-L-alanyl-D-glutamyl-6-carboxy-L-lysyl-D-alanyl-D-alanine <=> Undecaprenyl-diphospho-N-acetylmuramoyl-L-alanyl-D-glutamyl-meso-2,6-diaminopimeloyl-D-alanyl-D-alanine. UDP-N-acetylmuramoyl-L-alanyl-D-glutamyl-6-carboxy-L-lysyl-D-alanyl-D-alanine + di-trans,poly-cis-Undecaprenyl phosphate <=> UMP + Undecaprenyl-diphospho-N-acetylmuramoyl-L-alanyl-D-glutamyl-meso-2,6-diaminopimeloyl-D-alanyl-D-alanine (R05630, EC 2.7.8.13). Catalysed by phospho-N-acetylmuramoyl-pentapeptide-transferase: ATSB10_22960.
* Undecaprenyl-diphospho-N-acetylmuramoyl-L-alanyl-D-glutamyl-meso-2,6-diaminopimeloyl-D-alanyl-D-alanine <=> Undecaprenyl-diphospho-N-acetylmuramoyl-(N-acetylglucosamine)-L-alanyl-D-glutamyl-meso-2,6-diaminopimeloyl-D-alanyl-D-alanine. Undecaprenyl-diphospho-N-acetylmuramoyl-L-alanyl-D-glutamyl-meso-2,6-diaminopimeloyl-D-alanyl-D-alanine + UDP-N-acetyl-alpha-D-glucosamine <=> Undecaprenyl-diphospho-N-acetylmuramoyl-(N-acetylglucosamine)-L-alanyl-D-glutamyl-meso-2,6-diaminopimeloyl-D-alanyl-D-alanine + UDP (R05032, EC 2.4.1.227). Catalysed by UDP-N-acetylglucosamine--N-acetylmuramyl-(pentapeptide) pyrophosphoryl-undecaprenol N-acetylglucosamine transferase: ATSB10_22940.
* UDP-glucose <=> D-Glucose 1-phosphate. UDP-glucose + H2O <=> UMP + D-Glucose 1-phosphate (R00287, EC 3.6.1.9). Catalysed by nucleoside triphosphate diphosphatase: ATSB10_21550.
* Sucrose <=> D-Glucose + D-Fructose. Sucrose + H2O <=> D-Fructose + D-Glucose (R00801, EC 3.2.1.20). Catalysed by alpha-glucosidase: ATSB10_00550, ATSB10_00560, ATSB10_00570, ATSB10_00630.
* Sucrose <=> D-Fructose. Sucrose + Amylose <=> D-Fructose + Amylose (R01823, EC 2.4.1.4). Catalysed by amylosucrase: ATSB10_30020.
* alpha,alpha-Trehalose <=> D-Glucose. alpha,alpha-Trehalose + H2O <=> 2 D-Glucose (R00010, EC 3.2.1.28). Catalysed by alpha,alpha-trehalase: ATSB10_25470, ATSB10_31000.
* UDP-glucose <=> alpha,alpha'-Trehalose 6-phosphate. UDP-glucose + alpha-D-Glucose 6-phosphate <=> UDP + alpha,alpha'-Trehalose 6-phosphate (R02737, EC 2.4.1.15). Catalysed by trehalose 6-phosphate synthase: ATSB10_22350.
* alpha,alpha'-Trehalose 6-phosphate <=> alpha,alpha-Trehalose. alpha,alpha'-Trehalose 6-phosphate + H2O <=> alpha,alpha-Trehalose + Orthophosphate (R02778, EC 3.1.3.12). Catalysed by trehalose 6-phosphate phosphatase: ATSB10_22330.
* Cellobiose <=> D-Glucose. Cellobiose + H2O <=> 2 D-Glucose (R00306, EC 3.2.1.21). Catalysed by beta-glucosidase: ATSB10_09950, ATSB10_14000, ATSB10_14740, ATSB10_27870, ATSB10_28150; beta-glucosidase: ATSB10_26060.
* Cellodextrin <=> Cellobiose. Cellodextrin + (n-2) H2O <=> (n-2) D-Glucose + Cellobiose (R02887, EC 3.2.1.21). Catalysed by beta-glucosidase: ATSB10_09950, ATSB10_14000, ATSB10_14740, ATSB10_27870, ATSB10_28150; beta-glucosidase: ATSB10_26060.
* beta-D-Glucoside <=> D-Glucose. beta-D-Glucoside + H2O <=> D-Glucose + ROH (R03527, EC 3.2.1.21). Catalysed by beta-glucosidase: ATSB10_09950, ATSB10_14000, ATSB10_14740, ATSB10_27870, ATSB10_28150; beta-glucosidase: ATSB10_26060.
* L-Arabinono-1,4-lactone <=> L-Arabinonate. L-Arabinono-1,4-lactone + H2O <=> L-Arabinonate (R02526, EC 3.1.1.15). Catalysed by L-arabinonolactonase: ATSB10_27680.
* O-Succinyl-L-homoserine <=> 2-Oxobutanoate. O-Succinyl-L-homoserine + H2O <=> 2-Oxobutanoate + Succinate + Ammonia (R00999, EC 2.5.1.48). Catalysed by cystathionine gamma-synthase: ATSB10_36700.
* O-Succinyl-L-homoserine <=> L-Homocysteine. O-Succinyl-L-homoserine + Hydrogen sulfide <=> L-Homocysteine + Succinate (R01288, EC 2.5.1.48). Catalysed by cystathionine gamma-synthase: ATSB10_36700.
* (Indol-3-yl)acetamide <=> Indole-3-acetate. (Indol-3-yl)acetamide + H2O <=> Indole-3-acetate + Ammonia (R03096, EC 3.5.1.4). Catalysed by amidase: ATSB10_14100.
* L-Formylkynurenine <=> Formylanthranilate. L-Formylkynurenine + H2O <=> Formylanthranilate + L-Alanine (R03936, EC 3.7.1.3). Catalysed by kynureninase: ATSB10_16230.
* Anthranilate <=> L-Kynurenine. L-Kynurenine + H2O <=> Anthranilate + L-Alanine (R00987, EC 3.7.1.3). Catalysed by kynureninase: ATSB10_16230.
* 3-Hydroxyanthranilate <=> Cinnavalininate. 2 3-Hydroxyanthranilate + 4 Oxygen <=> Cinnavalininate + 2 Superoxide + 2 Hydrogen peroxide + 2 H+ (R02670, EC 1.11.1.21, 1.11.1.6). Catalysed by catalase: ATSB10_00410; catalase-peroxidase: ATSB10_12680.
* Nicotinate D-ribonucleotide <=> Nicotinate. Nicotinate D-ribonucleotide + Diphosphate + ADP + Orthophosphate <=> Nicotinate + 5-Phospho-alpha-D-ribose 1-diphosphate + ATP + H2O + H+ (R01724, EC 6.3.4.21). Catalysed by nicotinate phosphoribosyltransferase: ATSB10_13090.
* Nicotinate <=> Nicotinamide. Nicotinamide + H2O <=> Nicotinate + Ammonia (R01268, EC 3.5.1.19). Catalysed by nicotinamidase/pyrazinamidase: ATSB10_35090.
* Nicotinate D-ribonucleotide <=> Deamino-NAD+. Deamino-NAD+ + H2O <=> AMP + Nicotinate D-ribonucleotide (R03004, EC 3.6.1.22, 3.6.1.9). Catalysed by NAD+ diphosphatase: ATSB10_27300; nucleoside triphosphate diphosphatase: ATSB10_21550.
* Nicotinate D-ribonucleotide <=> Nicotinate D-ribonucleoside. Nicotinate D-ribonucleotide + H2O <=> Nicotinate D-ribonucleoside + Orthophosphate (R03346, EC 3.1.3.5). Catalysed by 5'-nucleotidase: ATSB10_11480; 5'/3'-nucleotidase: ATSB10_07990.
* NAD+ <=> NADP+. ATP + NAD+ <=> ADP + NADP+ (R00104, EC 2.7.1.23). Catalysed by NAD+ kinase: ATSB10_11490.
* NAD+ <=> NADP+. NADPH + NAD+ + H+ <=> NADP+ + NADH + H+ (R13176, EC 7.1.1.1). Catalysed by proton-translocating NAD(P)+ transhydrogenase subunit alpha: ATSB10_19750, ATSB10_19790; proton-translocating NAD(P)+ transhydrogenase subunit beta: ATSB10_19740.
* dGDP <=> dGTP. dGTP + Pyruvate <=> dGDP + Phosphoenolpyruvate (R01858, EC 2.7.1.40). Catalysed by pyruvate kinase: ATSB10_35820.
* dGDP <=> dGMP. ATP + dGMP <=> ADP + dGDP (R02090, EC 2.7.4.8). Catalysed by guanylate kinase: ATSB10_24120.
* dCDP <=> dCMP. ATP + dCMP <=> ADP + dCDP (R01665, EC 2.7.4.25). Catalysed by CMP/dCMP kinase: ATSB10_11230.
* 4-Methyl-2-oxopentanoate <=> L-Leucine. L-Leucine + H2O + NAD+ <=> 4-Methyl-2-oxopentanoate + Ammonia + NADH + H+ (R01088, EC 1.4.1.9). Catalysed by leucine dehydrogenase: ATSB10_15200.
* Links Enzyme N6-(lipoyl)lysine + 4-Methyl-2-oxopentanoate and [Dihydrolipoyllysine-residue (2-methylpropanoyl)transferase] S-(3-methylbutanoyl)dihydrolipoyllysine. 4-Methyl-2-oxopentanoate + Enzyme N6-(lipoyl)lysine <=> [Dihydrolipoyllysine-residue (2-methylpropanoyl)transferase] S-(3-methylbutanoyl)dihydrolipoyllysine + CO2 (R01702, EC 1.2.4.4). Catalysed by 2-oxoisovalerate dehydrogenase E1 component subunit alpha: ATSB10_35680; 2-oxoisovalerate dehydrogenase E1 component subunit beta: ATSB10_35670; 2-oxoisovalerate dehydrogenase E1 component: ATSB10_06750.
* L-Alanine <=> Pyruvate. L-Alanine + NAD+ + H2O <=> Pyruvate + Ammonia + NADH + H+ (R00396, EC 1.4.1.1). Catalysed by alanine dehydrogenase: ATSB10_08780.
* L-Alanine <=> D-Alanine (R00401, EC 5.1.1.1). Catalysed by alanine racemase: ATSB10_16670.
* Formate <=> CO2. Formate + NAD+ <=> H+ + CO2 + NADH (R00519, EC 1.17.1.9). Catalysed by formate dehydrogenase major subunit: ATSB10_32520; formate dehydrogenase iron-sulfur subunit: ATSB10_32530; formate dehydrogenase subunit delta: ATSB10_32510; formate dehydrogenase subunit gamma: ATSB10_32540.
* 4-Guanidinobutanamide <=> 4-Guanidinobutanoate. 4-Guanidinobutanamide + H2O <=> 4-Guanidinobutanoate + Ammonia (R03180, EC 3.5.1.4). Catalysed by amidase: ATSB10_14100.
* L-Arginine <=> D-Arginine (R00567, EC 5.1.1.10). Catalysed by amino-acid racemase: ATSB10_35000.
* Indole <=> L-Tryptophan. L-Serine + Indole <=> L-Tryptophan + H2O (R00674, EC 4.2.1.20). Catalysed by tryptophan synthase alpha chain: ATSB10_03410; tryptophan synthase beta chain: ATSB10_03400.
* Pyridoxal phosphate <=> Pyridoxamine phosphate. Pyridoxamine phosphate + H2O + Oxygen <=> Pyridoxal phosphate + Ammonia + Hydrogen peroxide (R00277, EC 1.4.3.5). Catalysed by pyridoxamine 5'-phosphate oxidase: ATSB10_37210.
* D-Glucono-1,5-lactone <=> beta-D-Glucose. beta-D-Glucose + NAD+ <=> D-Glucono-1,5-lactone + NADH + H+ (R01520, EC 1.1.1.47). Catalysed by glucose 1-dehydrogenase: ATSB10_31010.
* D-Glucono-1,5-lactone <=> beta-D-Glucose. beta-D-Glucose + NADP+ <=> D-Glucono-1,5-lactone + NADPH + H+ (R01521, EC 1.1.1.47). Catalysed by glucose 1-dehydrogenase: ATSB10_31010.
* D-Glucono-1,5-lactone <=> D-Glucose. D-Glucose + Ubiquinone <=> D-Glucono-1,5-lactone + Ubiquinol (R06620, EC 1.1.5.2). Catalysed by quinoprotein glucose dehydrogenase: ATSB10_10580.
* D-Gluconic acid <=> 6-Phospho-D-gluconate. ATP + D-Gluconic acid <=> ADP + 6-Phospho-D-gluconate (R01737, EC 2.7.1.12). Catalysed by gluconokinase: ATSB10_28910.
* O-Phospho-L-serine <=> L-Cysteine. O-Phospho-L-serine + Hydrogen sulfide <=> L-Cysteine + Orthophosphate (R07274, EC 2.5.1.47). Catalysed by cysteine synthase: ATSB10_06170.
* Thymidine <=> dTMP. ATP + Thymidine <=> ADP + dTMP (R01567, EC 2.7.1.21). Catalysed by thymidine kinase: ATSB10_26270.
* dTTP <=> dTMP. dTTP + H2O <=> dTMP + Diphosphate (R11323, EC 3.6.1.9, 3.6.1.-). Catalysed by nucleoside triphosphate diphosphatase: ATSB10_21550; nucleoside triphosphate pyrophosphatase: ATSB10_16980.
* dTMP <=> Thymine. dTMP + H2O <=> Thymine + 2-Deoxy-D-ribose 1-phosphate (R12956, EC 3.2.2.10). Catalysed by pyrimidine/purine-5'-nucleotide nucleosidase: ATSB10_20730.
* Thymidine <=> dTMP. dTMP + H2O <=> Thymidine + Orthophosphate (R01569, EC 3.1.3.5, 3.1.3.-). Catalysed by 5'-nucleotidase: ATSB10_11480; 5'/3'-nucleotidase: ATSB10_07990; pyrimidine 5'-nucleotidase: ATSB10_04820.
* 7,8-Diaminononanoate <=> 8-Amino-7-(carboxyamino)nonanoate. 7,8-Diaminononanoate + CO2 <=> 8-Amino-7-(carboxyamino)nonanoate (R12933, EC 6.3.3.3). Catalysed by dethiobiotin synthetase: ATSB10_25370.
* 3-Hydroxypimeloyl-CoA <=> 3-Oxopimeloyl-CoA. 3-Hydroxypimeloyl-CoA + NAD+ <=> 3-Oxopimeloyl-CoA + NADH + H+ (R05305, EC 1.1.1.35). Catalysed by 3-hydroxyacyl-CoA dehydrogenase / enoyl-CoA hydratase / 3-hydroxybutyryl-CoA epimerase: ATSB10_08280; 3-hydroxyacyl-CoA dehydrogenase: ATSB10_10910.
* 3-Oxopimeloyl-CoA <=> Glutaryl-CoA. 3-Oxopimeloyl-CoA + CoA <=> Glutaryl-CoA + Acetyl-CoA (R05586, EC 2.3.1.16). Catalysed by acetyl-CoA acyltransferase: ATSB10_10920.
* Biotin <=> Biotinyl-5'-AMP. ATP + Biotin <=> Diphosphate + Biotinyl-5'-AMP (R01074, EC 6.3.4.15). Catalysed by BirA family transcriptional regulator, biotin operon repressor / biotin---[acetyl-CoA-carboxylase] ligase: ATSB10_35550.
* Biotinyl-5'-AMP <=> Holo-[carboxylase]. Biotinyl-5'-AMP + Apo-[carboxylase] <=> AMP + Holo-[carboxylase] (R05145, EC 6.3.4.15). Catalysed by BirA family transcriptional regulator, biotin operon repressor / biotin---[acetyl-CoA-carboxylase] ligase: ATSB10_35550.
* HCO3- <=> CO2. HCO3- + H+ <=> CO2 + H2O (R10092, EC 4.2.1.1). Catalysed by carbonic anhydrase: ATSB10_16780.
* Starch <=> Dextrin. Starch <=> Dextrin + Maltose (R02112, EC 3.2.1.1). Catalysed by alpha-amylase: ATSB10_00580.
* Maltodextrin <=> Maltose. Maltodextrin + H2O <=> Maltose (R11262, EC 3.2.1.1). Catalysed by alpha-amylase: ATSB10_00580.
* Maltose <=> D-Glucose. Maltose + H2O <=> 2 D-Glucose (R00028, EC 3.2.1.20). Catalysed by alpha-glucosidase: ATSB10_00550, ATSB10_00560, ATSB10_00570, ATSB10_00630.
* S-Adenosyl-L-homocysteine <=> S-Inosyl-L-homocysteine. S-Adenosyl-L-homocysteine + H2O <=> S-Inosyl-L-homocysteine + Ammonia (R00193, EC 3.5.4.28). Catalysed by 5-methylthioadenosine/S-adenosylhomocysteine deaminase: ATSB10_16550.
* 7,8-Dihydrobiopterin <=> Biopterin. 7,8-Dihydrobiopterin + NADP+ <=> Biopterin + NADPH + H+ (R12644, EC 1.5.1.33). Catalysed by pteridine reductase: ATSB10_25540.
* Tetrahydrobiopterin <=> Biopterin. Tetrahydrobiopterin + 2 NADP+ <=> Biopterin + 2 NADPH + 2 H+ (R01812, EC 1.5.1.33). Catalysed by pteridine reductase: ATSB10_25540.
* Tetrahydrobiopterin <=> 4a-Hydroxytetrahydrobiopterin. L-Phenylalanine + Tetrahydrobiopterin + Oxygen <=> L-Tyrosine + 4a-Hydroxytetrahydrobiopterin (R07211, EC 1.14.16.1). Catalysed by phenylalanine-4-hydroxylase: ATSB10_29710.
* 4a-Hydroxytetrahydrobiopterin <=> Dihydrobiopterin. 4a-Hydroxytetrahydrobiopterin <=> Dihydrobiopterin + H2O (R04734, EC 4.2.1.96). Catalysed by 4a-hydroxytetrahydrobiopterin dehydratase: ATSB10_09170.
* Tetrahydrobiopterin <=> 7,8-Dihydrobiopterin. Tetrahydrobiopterin + NADP+ <=> 7,8-Dihydrobiopterin + NADPH + H+ (R11765, EC 1.5.1.3, 1.5.1.33). Catalysed by dihydrofolate reductase: ATSB10_21280; pteridine reductase: ATSB10_25540.
* Naringenin <=> Naringenin 7-O-beta-D-glucoside. Naringenin 7-O-beta-D-glucoside + H2O <=> Naringenin + beta-D-Glucose (R13081, EC 3.2.1.21). Catalysed by beta-glucosidase: ATSB10_09950, ATSB10_14000, ATSB10_14740, ATSB10_27870, ATSB10_28150; beta-glucosidase: ATSB10_26060.
* (S)-4-Hydroxymandelonitrile <=> Dhurrin. Dhurrin + H2O <=> (S)-4-Hydroxymandelonitrile + beta-D-Glucose (R10035, EC 3.2.1.21). Catalysed by beta-glucosidase: ATSB10_09950, ATSB10_14000, ATSB10_14740, ATSB10_27870, ATSB10_28150; beta-glucosidase: ATSB10_26060.
* N-Acylsphingosine <=> Glucosylceramide. Glucosylceramide + H2O <=> D-Glucose + N-Acylsphingosine (R01498, EC 3.2.1.45). Catalysed by glucosylceramidase: ATSB10_34740.
* Formaldehyde <=> S-(Hydroxymethyl)glutathione. Glutathione + Formaldehyde <=> S-(Hydroxymethyl)glutathione (R06982, EC 4.4.1.22). Catalysed by S-(hydroxymethyl)glutathione synthase: ATSB10_32700.
* S-(Hydroxymethyl)glutathione <=> S-Formylglutathione. S-(Hydroxymethyl)glutathione + NAD+ <=> S-Formylglutathione + NADH + H+ (R06983, EC 1.1.1.284). Catalysed by S-(hydroxymethyl)glutathione dehydrogenase / alcohol dehydrogenase: ATSB10_32690.
* S-Formylglutathione <=> Formate. S-Formylglutathione + H2O <=> Formate + Glutathione (R00527, EC 3.1.2.12). Catalysed by S-formylglutathione hydrolase: ATSB10_16870.
* Dimethylamine <=> Methylamine. Dimethylamine + H2O + Electron-transferring flavoprotein <=> Methylamine + Formaldehyde + Reduced electron-transferring flavoprotein (R01588, EC 1.5.8.1). Catalysed by dimethylamine/trimethylamine dehydrogenase: ATSB10_15590.
* Trimethylamine <=> Dimethylamine. Trimethylamine + H2O + Electron-transferring flavoprotein <=> Dimethylamine + Formaldehyde + Reduced electron-transferring flavoprotein (R02511, EC 1.5.8.2). Catalysed by dimethylamine/trimethylamine dehydrogenase: ATSB10_15590.
* Molybdoenzyme molybdenum cofactor <=> Guanylyl molybdenum cofactor. Molybdoenzyme molybdenum cofactor + GTP <=> Guanylyl molybdenum cofactor + Diphosphate (R11581, EC 2.7.7.77). Catalysed by molybdenum cofactor guanylyltransferase: ATSB10_10700.
* Molybdoenzyme molybdenum cofactor <=> Cytidylyl molybdenum cofactor. Molybdoenzyme molybdenum cofactor + CTP <=> Cytidylyl molybdenum cofactor + Diphosphate (R11582, EC 2.7.7.76). Catalysed by molybdenum cofactor cytidylyltransferase: ATSB10_10410.
* 5-Oxoproline <=> L-Glutamate. ATP + 5-Oxoproline + 2 H2O <=> ADP + Orthophosphate + L-Glutamate (R00251, EC 3.5.2.9). Catalysed by 5-oxoprolinase (ATP-hydrolysing) subunit A: ATSB10_03130; 5-oxoprolinase (ATP-hydrolysing) subunit B: ATSB10_03150; 5-oxoprolinase (ATP-hydrolysing) subunit C: ATSB10_03140.
* Propanoate <=> Propanoyl-CoA. ATP + Propanoate + CoA <=> AMP + Diphosphate + Propanoyl-CoA (R00925, EC 6.2.1.1, 6.2.1.17). Catalysed by acetyl-CoA synthetase: ATSB10_29430; propionyl-CoA synthetase: ATSB10_02130.
* Propanoate <=> Propanoyl phosphate. ATP + Propanoate <=> ADP + Propanoyl phosphate (R01353, EC 2.7.2.1). Catalysed by acetate kinase: ATSB10_09470.
* D-Tagatose 6-phosphate <=> D-Tagatose 1,6-bisphosphate. D-Tagatose 6-phosphate + ATP <=> D-Tagatose 1,6-bisphosphate + ADP (R03236, EC 2.7.1.11). Catalysed by ATP-dependent phosphofructokinase / diphosphate-dependent phosphofructokinase: ATSB10_34140.
* myo-Inositol 4-phosphate <=> myo-Inositol. myo-Inositol 4-phosphate + H2O <=> myo-Inositol + Orthophosphate (R01186, EC 3.1.3.25). Catalysed by myo-inositol-1(or 4)-monophosphatase: ATSB10_00050.
* N-Carbamoylputrescine <=> Putrescine. N-Carbamoylputrescine + H2O <=> Putrescine + CO2 + Ammonia (R01152, EC 3.5.1.53). Catalysed by N-carbamoylputrescine amidase: ATSB10_09220.
* 3,4-Dihydroxymandelaldehyde <=> 3,4-Dihydroxyphenylethyleneglycol. 3,4-Dihydroxyphenylethyleneglycol + NAD+ <=> 3,4-Dihydroxymandelaldehyde + NADH + H+ (R04880, EC 1.1.1.1). Catalysed by S-(hydroxymethyl)glutathione dehydrogenase / alcohol dehydrogenase: ATSB10_32690; alcohol dehydrogenase, propanol-preferring: ATSB10_10310.

The pathway described above: Metabolic pathways - Dyella thiooxydans
KEGG pathway dtx01100
